Glycolysis / Gluconeogenesis in an organism or community that the file does not name
Subsystem of ModelinRefCondition_sqdg161_c (bgoli/cbmpy-dev), a genome-scale metabolic model of an organism or community that the file does not name. It holds 22 reactions.
The model file names no subsystems; reactions are grouped by the subsystem or pathway that their identifiers have in BiGG, VMH, KEGG or MetaCyc, so a group may be only a fragment of its pathway.

1. Glucokinase
   ATP + D-Glucose → ADP + H+ + D-Glucose 6-phosphate  (cytosol)

2. enolase, EC 4.2.1.11
   D-Glycerate 2-phosphate ⇌ H2O + Phosphoenolpyruvate  (cytosol)

3. pyruvate kinase, EC 2.7.1.40
   ADP + H+ + Phosphoenolpyruvate → ATP + Pyruvate  (cytosol)

4. pyruvate dehydrogenase, EC 1.2.1, 1.2.1.51, 1.2.4.1
   Nicotinamide adenine dinucleotide + Coenzyme A + Pyruvate → Nicotinamide adenine dinucleotide - reduced + CO2 + Acetyl-CoA  (cytosol)

5. phosphoenolpyruvate synthase, EC 2.7.9.2
   ATP + H2O + Pyruvate → 2 H+ + Phosphate + AMP + Phosphoenolpyruvate  (cytosol)

6. Pyruvate-ferredoxin oxidoreductase, EC 1.2.7.1, 1.2.7.11
   Coenzyme A + Pyruvate + 2 Oxidized ferredoxin → H+ + CO2 + Acetyl-CoA + 2 Reduced ferredoxin  (cytosol)

7. phosphoglycerate mutase, EC 5.4.2.1, 5.4.2.11, 5.4.2.12
   D-Glycerate 2-phosphate ⇌ 3-Phospho-D-glycerate  (cytosol)

8. phosphoglycerate kinase, EC 2.7.2.3
   ATP + 3-Phospho-D-glycerate ⇌ ADP + 3-Phospho-D-glyceroyl phosphate  (cytosol)

9. glyceraldehyde-3-phosphate dehydrogenase (NAD(P)+) (phosphorylating), EC 1.2.1.13, 1.2.1.59
   H+ + Nicotinamide adenine dinucleotide phosphate - reduced + 3-Phospho-D-glyceroyl phosphate → Nicotinamide adenine dinucleotide phosphate + Phosphate + Glyceraldehyde 3-phosphate  (cytosol)

10. triose-phosphate isomerase, EC 5.3.1.1
   Dihydroxyacetone phosphate ⇌ Glyceraldehyde 3-phosphate  (cytosol)

11. fructose-bisphosphate aldolase, EC 4.1.2.13
   D-Fructose 1,6-bisphosphate ⇌ Glyceraldehyde 3-phosphate + Dihydroxyacetone phosphate  (cytosol)

12. Diphosphoglyceromutase, EC 5.4.2.4
   3-Phospho-D-glyceroyl phosphate ⇌ H+ + 2,3-Disphospho-D-glycerate  (cytosol)

13. hexokinase (D-glucose_ATP), EC 2.7.1.1, 2.7.1.2
   ATP + D-Glucose → ADP + D-Glucose 6-phosphate + H+  (cytosol)

14. Glucose-6-phosphate isomerase, EC 5.3.1.9
   D-Glucose 6-phosphate ⇌ D-Fructose 6-phosphate  (cytosol)

15. Phosphofructokinase, EC 2.7.1.11
   ATP + D-Fructose 6-phosphate → ADP + H+ + D-Fructose 1,6-bisphosphate  (cytosol)

16. fructose-bisphosphatase, EC 3.1.3.11
   H2O + D-Fructose 1,6-bisphosphate → Phosphate + D-Fructose 6-phosphate  (cytosol)

17. alcohol dehydrogenase (ethanol, NADP), EC 1.1.1.1, 1.1.1.184, 1.1.1.2
   Nicotinamide adenine dinucleotide phosphate + Ethanol ⇌ H+ + Nicotinamide adenine dinucleotide phosphate - reduced + Acetaldehyde  (cytosol)

18. glycogen phosphorylase
   Phosphate + Glycogen → D-Glucose 1-phosphate  (cytosol)

19. glucose-1-phosphate adenylyltransferase, EC 2.7.7.27
   ATP + H+ + D-Glucose 1-phosphate → Diphosphate + ADPglucose  (cytosol)

20. glycogen synthase (ADPGlc), EC 2.4.1.21
   ADPglucose → ADP + H+ + Glycogen  (cytosol)

21. 1,4-alpha-glucan branching enzyme (glycogen -> bglycogen), EC 2.4.1.18
   Glycogen → branching glycogen  (cytosol)

22. glycogen phosphorylase, EC 2.4.1.1
   Phosphate + branching glycogen → D-Glucose 1-phosphate  (cytosol)